Klebsiella_pneumoniae_subsp._pneumoniae_HS11286_Metacyc (JunGeng/Microbiota-D3): pyridoxal 5'-phosphate biosynthesis I
Organism: Klebsiella pneumoniae subsp. pneumoniae HS11286
7 reactions and 9 genes.

1. D-erythrose-4-phosphate dehydrogenase, EC 1.2.1.72
   D-erythrose 4-phosphate + NAD+ + H2O -> 4-phospho-D-erythronate + NADH + 2 H+  (system)
   Genes: KPHS_44220 [YP_005228722.1]

2. erythronate-4-phosphate dehydrogenase, EC 1.1.1.290
   4-phospho-D-erythronate + NAD+ -> (3R)-3-hydroxy-2-oxo-4 phosphooxybutanoate + NADH + H+  (system)
   Genes: KPHS_37790 [YP_005228079.1]

3. phosphoserine aminotransferase;phosphohydroxythreonine aminotransferase, EC 2.6.1.52
   (3R)-3-hydroxy-2-oxo-4 phosphooxybutanoate + L-glutamate <-> 2-oxoglutarate + 4-phosphooxy-L-threonine  (system)
   Genes: KPHS_18150 [YP_005226115.1]

4. 4-hydroxythreonine-4-phosphate dehydrogenase, EC 1.1.1.262
   4-phosphooxy-L-threonine + NAD+ -> 3-amino-1-hydroxyacetone 1-phosphate + CO2 + NADH  (system)
   Genes: KPHS_07610 [YP_005225061.1]

5. pyridoxine 5'-phosphate synthase, EC 2.6.99.2
   3-amino-1-hydroxyacetone 1-phosphate + 1-deoxy-D-xylulose 5-phosphate -> H+ + pyridoxine 5'-phosphate + phosphate + 2 H2O  (system)
   Genes: KPHS_39600 [YP_005228260.1]

6. pyridoxine 5'-phosphate oxidase II;pyridoxine-5'-phosphate oxidase, EC 1.4.3.5
   oxygen + pyridoxine 5'-phosphate -> hydrogen peroxide + pyridoxal 5'-phosphate  (system)
   Genes: KPHS_29550 [YP_005227255.1]

7. 1-deoxy-D-xylulose-5-phosphate synthase;1-deoxy-D-xylulose 5-phosphate synthase;1-deoxyxylulose-5-phosphate synthase, EC 2.2.1.7
   D-glyceraldehyde 3-phosphate + H+ + pyruvate -> CO2 + 1-deoxy-D-xylulose 5-phosphate  (system)
   Genes: KPHS_11120 [YP_005225412.1] or KPHS_14350 [YP_005225735.1] or KPHS_16590 [YP_005225959.1]

Genes: KPHS_37790, KPHS_44220, KPHS_11120, KPHS_14350, KPHS_16590, KPHS_07610, KPHS_18150, KPHS_29550, KPHS_39600